2702.514 (emmamglass/bacterialvaginosis_interactions): Selenocompound metabolism
Organism: Gardnerella vaginalis
4 reactions and 11 genes.
The model file names no subsystems; reactions are grouped by the subsystem or pathway that their identifiers have in BiGG, VMH, KEGG or MetaCyc, so a group may be only a fragment of its pathway.
Identifiers like gvh:HMPREF9231_0819 are KEGG genes, often of other species, which seem to stand in for this genome's matching genes.

1. 5-methyltetrahydropteroyltri-L-glutamate:L-selenohomocysteine Se-methyltransferase (rxn16206_c), EC 2.1.1.13, 2.1.1.14
   Selenohomocysteine + 5-Methyltetrahydropteroyltri-L-glutamate <=> Selenomethionine + Tetrahydropteroyltri-L-glutamate  (cytosol)
   Genes: gvh:HMPREF9231_0819 or daa:AKL17_2636

2. ATP:selenate adenylyltransferase (rxn23129_c), EC 2.7.7.4
   Selenate + ATP <=> PPi + Adenylylselenate  (cytosol)
   Genes: gak:X907_0578 or pmob:HG718_01310 or abq:ABAZ39_06030 or rpe:RPE_1761 or azt:TSH58p_03810

3. Hydrogen selenide:NADP+ oxidoreductase (rxn32752_c), EC 1.8.1.-, 1.8.1.9
   Selenite + 3 NADPH + 4 H+ <=> Selenide + 3 H2O + 3 NADP  (cytosol)
   Genes: gvg:HMPREF0421_20118 or cmr:Cycma_1744 or tsm:ASU32_13775 or tvo:TVG1183005

4. methaneselenol:NADP+ oxidoreductase (rxn16213_c), EC 1.8.1.9
   Methylselenic acid + 2 NADPH + 3 H+ <=> Methaneselenol + 2 H2O + 2 NADP  (cytosol)
   Genes: gvg:HMPREF0421_20118 or cmr:Cycma_1744 or tsm:ASU32_13775 or tvo:TVG1183005

Genes: gvh:HMPREF9231_0819, daa:AKL17_2636, gak:X907_0578, pmob:HG718_01310, abq:ABAZ39_06030, rpe:RPE_1761, azt:TSH58p_03810, gvg:HMPREF0421_20118, cmr:Cycma_1744, tsm:ASU32_13775, tvo:TVG1183005